Glycine, serine and threonine metabolism in Gardnerella vaginalis
Subsystem of 2702.507 (emmamglass/bacterialvaginosis_interactions), a genome-scale metabolic model of Gardnerella vaginalis. It holds 11 reactions and 11 genes.
The model file names no subsystems; reactions are grouped by the subsystem or pathway that their identifiers have in BiGG, VMH, KEGG or MetaCyc, so a group may be only a fragment of its pathway.
Identifiers like blo:BL0493 are KEGG genes, often of other species, which seem to stand in for this genome's matching genes.

1. Aspartate Kinase (rxn27724_c), EC 2.7.2.4
   L-Aspartate + ATP ⇌ 4-Phospho-L-aspartate + ADP  (cytosol)
   Genes: blo:BL0493 or gvg:HMPREF0421_20042

2. Aspartate-Semialdehyde Dehydrogenase (rxn33374_c), EC 1.2.1.11
   NADPH + H+ + 4-Phospho-L-aspartate ⇌ NADP + Phosphate + L-Aspartate4-semialdehyde  (cytosol)
   Genes: gvg:HMPREF0421_20040 or kci:CKCE_0405

3. Homoserine Dehydrogenase (rxn27933_c), EC 1.1.1.3
   NAD + L-Homoserine ⇌ NADH + L-Aspartate4-semialdehyde + H+  (cytosol)
   Genes: gvg:HMPREF0421_20315

4. Homoserine Dehydrogenase (rxn27932_c), EC 1.1.1.3
   NADP + L-Homoserine ⇌ NADPH + H+ + L-Aspartate4-semialdehyde  (cytosol)
   Genes: gvg:HMPREF0421_20315

5. Creatine amidinohydrolase (rxn01142_c), EC 3.5.3.3
   Creatine + H2O → Urea + Sarcosine  (cytosol)
   Genes: bph:Bphy_6284

6. ATP:L-homoserine O-phosphotransferase (rxn38153_c), EC 2.7.1.39
   ATP + L-Homoserine → ADP + H+ + O-Phospho-L-homoserine  (cytosol)
   Genes: gvg:HMPREF0421_20316 or gvh:HMPREF9231_1047

7. O-Phospho-L-homoserine phospho-lyase (adding water) (rxn31088_c), EC 4.2.3.1, 4.2.99.2
   O-Phospho-L-homoserine + H2O → L-Threonine + Phosphate  (cytosol)
   Genes: gvh:HMPREF9231_0704

8. L-O-Phosphoserine phosphohydrolase (rxn30983_c), EC 3.1.3.3
   phosphoserine + H2O → Phosphate + L-Serine  (cytosol)
   Genes: gvh:HMPREF9231_0776

9. L-Serine Ammonia-Lyase (rxn32961_c), EC 4.2.1.13, 4.3.1.17, 4.3.1.19
   L-Serine → NH3 + Pyruvate  (cytosol)
   Genes: gvg:HMPREF0421_20456

10. Threonine Aldolase (rxn19870_c), EC 2.1.2.1
   L-Serine + Tetrahydrofolate ⇌ H2O + Glycine + 5-10-Methylenetetrahydrofolate  (cytosol)

11. L-Serine Hydro-Lyase [Adding 1-C-(Indol-3-Yl)Glycerol 3-Phosphate; L-Tryptophan And Glyceraldehyde-3-Phosphate-Forming] (rxn01964_c), EC 4.2.1.20
   Indoleglycerol phosphate + L-Serine ⇌ L-Tryptophan + H2O + Glyceraldehyde3-phosphate  (cytosol)

Genes: blo:BL0493, gvg:HMPREF0421_20042, gvh:HMPREF9231_0704, bph:Bphy_6284, gvg:HMPREF0421_20315, gvg:HMPREF0421_20316, gvh:HMPREF9231_1047, gvg:HMPREF0421_20456, gvg:HMPREF0421_20040, kci:CKCE_0405, gvh:HMPREF9231_0776